filtered-Reactions.tbl (DriesClose/Validation-PaRMMoSaHN): L-Ndelta-acetylornithine biosynthesis
Organism: an organism or community that the file does not name
3 reactions and 2 genes.

1. ATP:L-glutamate 5-phosphotransferase (rxn00179_c0), EC 2.7.2.11
   ATP + L-Glutamate ⇌ ADP + L-Glutamyl 5-phosphate  (cytosol)
   Genes: MAHDIM_09070

2. L-glutamate-5-semialdehyde:NADP+ 5-oxidoreductase (phosphorylating) (rxn02373_c0), EC 1.2.1.41
   H+ + NADPH + L-Glutamyl 5-phosphate → Phosphate + NADP + L-Glutamate5-semialdehyde  (cytosol)
   Genes: MAHDIM_09065

3. (S)-4-Amino-5-oxopentanoate:NADP+ 5-oxidoreductase (rxn02990_c0), EC 1.2.1.41
   NADPH + L-Glutamyl 1-phosphate → Phosphate + NADP + L-Glutamate1-semialdehyde  (cytosol)
   Genes: MAHDIM_09065

Genes: MAHDIM_09070, MAHDIM_09065